# Sulfur Metabolism (Isethionate) (SMP0440849)

Organism: Escherichia coli UMN026
Category: Metabolite Pathway / Metabolic

## Summary
The sulfur metabolism pathway starts in three possible ways. The first is the uptake of sulfate through an active transport reaction via a sulfate transport system containing an ATP-binding protein which hydrolyses ATP. Sulfate is converted by the sulfate adenylyltransferase enzymatic complex to adenosine phosphosulfate through the addition of adenine from a molecule of ATP, along with one phosphate group. Adenosine phosphosulfate is further converted to phoaphoadenosine phosphosulfate through an ATP hydrolysis and dehydrogenation reaction by the adenylyl-sulfate kinase. Phoaphoadenosine phosphosulfate is finally dehydrogenated and converted to sulfite by phosphoadenosine phosphosulfate reductase. This reaction requires magnesium, and adenosine 3',5'-diphosphate is the bi-product. A thioredoxin is also oxidized. Sulfite can also be produced from the dehydrogenation of cyanide along with the conversion of thiosulfate to thiocyanate by the thiosulfate sulfurtransferase enzymatic complex. Sulfite next undergoes a series of reactions that lead to the production of pyruvic acid, which is a precursor for pathways such as gluconeogenesis. The first reaction in this series is the conversion of sulfite to hydrogen sulfide through hygrogenation and the deoxygenation of sulfite to form a water molecule. The reaction is catalyzed by the sulfite reductase [NADPH] flavoprotein alpha and beta components. Siroheme, 4Fe-4S, flavin mononucleotide, and FAD function as cofactors or prosthetic groups. Hydrogen sulfide next undergoes dehydrogenation in a reversible reaction to form L-Cysteine and acetic acid, via the cysteine synthase complex and the coenzyme pyridoxal 5'-phosphate. L-Cysteine is dehydrogenated and converted to 2-aminoacrylic acid (a bronsted acid) and hydrogen sulfide(which may be reused) by a larger enzymatic complex composed of cysteine synthase A/B, protein malY, cystathionine-β-lyase, and tryptophanase, along with the coenzyme pyridoxal 5'-phosphate. 2-aminoacrylic acid isomerizes to 2-iminopropanoate, which along with a water molecule and a hydrogen ion is lastly converted to pyruvic acid and ammonium in a spontaneous fashion. The second possible initial starting point for sulfur metabolism is the import of taurine(an alternate sulfur source) into the cytoplasm via the taurine ABC transporter complex. Taurine, oxoglutaric acid, and oxygen are converted to sulfite by the alpha-ketoglutarate-dependent taurine dioxygenase. Carbon dioxide, succinic acid, and aminoacetaldehyde are bi-products of this reaction. Sulfite next enters pyruvic acid synthesis as already described. The third variant of sulfur metabolism starts with the import of an alkyl sulfate, in this case 1-butanesulfonate, into the cytoplasm via an aliphatic sulfonate ABC transporter complex which hydrolyses ATP. 1-butanesulfonate is dehydrogenated and along with oxygen is converted to sulfite and betaine aldehyde by the FMNH2-dependent alkanesulfonate monooxygenase enzyme. Water and flavin mononucleotide(which is used in a subsequent reaction as a prosthetic group) are also produced. Sulfite is next converted to pyruvic acid by the process already described.

## References
PMID 2185135, PMID 1316900, PMID 9278503, PMID 16738553, PMID 1332767, PMID 8955387, PMID 3045764, PMID 1712397, PMID 9097039, PMID 14672665, PMID 7982894, PMID 9205837